# Cardiolipin Biosynthesis CL(22:6(4Z,7Z,10Z,13Z,16Z,19Z)/18:0/22:6(4Z,7Z,10Z,13Z,16Z,19Z)/22:5(4Z,7Z,10Z,13Z,16Z)) (SMP0030181, PW031059)

Organism: Homo sapiens
Category: Metabolic

## Summary
Cardiolipin (CL) is an important component of the inner mitochondrial membrane where it constitutes about 20% of the total lipid composition. It is essential for the optimal function of numerous enzymes that are involved in mitochondrial energy metabolism. (Wikipedia) Cardiolipin biosynthesis occurs mainly in the mitochondria, but there also exists an alternative synthesis route for CDP-diacylglycerol that takes place in the endoplasmic reticulum. This second route may supplement this pathway. All membrane-localized enzymes are coloured dark green in the image. First, dihydroxyacetone phosphate (or glycerone phosphate) from glycolysis is used by the cytosolic enzyme glycerol-3-phosphate dehydrogenase [NAD(+)] to synthesize sn-glycerol 3-phosphate. Second, the mitochondrial outer membrane enzyme glycerol-3-phosphate acyltransferase esterifies an acyl-group to the sn-1 position of sn-glycerol 3-phosphate to form 1-acyl-sn-glycerol 3-phosphate (lysophosphatidic acid or LPA). Third, the enzyme 1-acyl-sn-glycerol-3-phosphate acyltransferase converts LPA into phosphatidic acid (PA or 1,2-diacyl-sn-glycerol 3-phosphate) by esterifying an acyl-group to the sn-2 position of the glycerol backbone. PA is then transferred to the inner mitochondrial membrane to continue cardiolipin synthesis. Fourth, magnesium-dependent phosphatidate cytidylyltransferase catalyzes the conversion of PA into CDP-diacylglycerol. Fifth, CDP-diacylglycerol--glycerol-3-phosphate 3-phosphatidyltransferase synthesizes phosphatidylglycerophosphate (PGP). Sixth, phosphatidylglycerophosphatase and protein-tyrosine phosphatase dephosphorylates PGP to form phosphatidylglycerol (PG). Last, cardiolipin synthase catalyzes the synthesis of cardiolipin by transferring a phosphatidyl group from a second CDP-diacylglycerol to PG. It requires a divalent metal cation cofactor.

## Reactions
1. NADH + Dihydroxyacetone phosphate + Hydrogen Ion => NAD + Glycerol 3-phosphate; catalyst: Glycerol-3-phosphate dehydrogenase [NAD(+)], cytoplasmic (GPD1)
2. Docosahexaenoyl-CoA + Glycerol 3-phosphate => Coenzyme A + LPA(22:6(4Z,7Z,10Z,13Z,16Z,19Z)/0:0); catalyst: Glycerol-3-phosphate acyltransferase 1, mitochondrial (GPAM)
3. Stearoyl-CoA + LPA(22:6(4Z,7Z,10Z,13Z,16Z,19Z)/0:0) => Coenzyme A + PA(22:6(4Z,7Z,10Z,13Z,16Z,19Z)/18:0); catalyst: 1-acyl-sn-glycerol-3-phosphate acyltransferase epsilon (AGPAT5)
4. Cytidine triphosphate + PA(22:6(4Z,7Z,10Z,13Z,16Z,19Z)/18:0) => Pyrophosphate + CDP-DG(22:6(4Z,7Z,10Z,13Z,16Z,19Z)/18:0); catalyst: Phosphatidate cytidylyltransferase 2 (CDS2); EC 2.7.7.41
5. Glycerol 3-phosphate + CDP-DG(22:6(4Z,7Z,10Z,13Z,16Z,19Z)/18:0) => Cytidine monophosphate + PGP(22:6(4Z,7Z,10Z,13Z,16Z,19Z)/18:0); catalyst: CDP-diacylglycerol--glycerol-3-phosphate 3-phosphatidyltransferase, mitochondrial (PGS1); EC 2.7.8.5
6. Water + PGP(22:6(4Z,7Z,10Z,13Z,16Z,19Z)/18:0) => PG(22:6(4Z,7Z,10Z,13Z,16Z,19Z)/18:0) + Phosphate; catalyst: Phosphatidylglycerophosphatase and protein-tyrosine phosphatase 1 (PTPMT1)
7. PG(22:6(4Z,7Z,10Z,13Z,16Z,19Z)/18:0) + CDP-DG(22:6(4Z,7Z,10Z,13Z,16Z,19Z)/22:5(4Z,7Z,10Z,13Z,16Z)) => Cytidine monophosphate + CL(22:6(4Z,7Z,10Z,13Z,16Z,19Z)/18:0/22:6(4Z,7Z,10Z,13Z,16Z,19Z)/22:5(4Z,7Z,10Z,13Z,16Z)); catalyst: Cardiolipin synthase (CRLS1)

## Linked pathways
Glycolysis via Dihydroxyacetone phosphate

## Proteins
Phosphatidate cytidylyltransferase 2 (CDS2, O95674); Cardiolipin synthase (CRLS1, Q9UJA2); CDP-diacylglycerol--glycerol-3-phosphate 3-phosphatidyltransferase, mitochondrial (PGS1, Q32NB8); Glycerol-3-phosphate acyltransferase 1, mitochondrial (GPAM, Q9HCL2); Glycerol-3-phosphate dehydrogenase [NAD(+)], cytoplasmic (GPD1, P21695); Phosphatidylglycerophosphatase and protein-tyrosine phosphatase 1 (PTPMT1, Q8WUK0); 1-acyl-sn-glycerol-3-phosphate acyltransferase epsilon (AGPAT5, Q9NUQ2)

## Metabolites
CDP-DG(22:6(4Z,7Z,10Z,13Z,16Z,19Z)/18:0); CDP-DG(22:6(4Z,7Z,10Z,13Z,16Z,19Z)/22:5(4Z,7Z,10Z,13Z,16Z)); CL(22:6(4Z,7Z,10Z,13Z,16Z,19Z)/18:0/22:6(4Z,7Z,10Z,13Z,16Z,19Z)/22:5(4Z,7Z,10Z,13Z,16Z)); Coenzyme A; Cytidine monophosphate; Cytidine triphosphate; Dihydroxyacetone phosphate; Docosahexaenoyl-CoA; Glycerol 3-phosphate; Hydrogen Ion; LPA(22:6(4Z,7Z,10Z,13Z,16Z,19Z)/0:0); NAD; NADH; PA(22:6(4Z,7Z,10Z,13Z,16Z,19Z)/18:0); PG(22:6(4Z,7Z,10Z,13Z,16Z,19Z)/18:0); PGP(22:6(4Z,7Z,10Z,13Z,16Z,19Z)/18:0); Phosphate; Pyrophosphate; Stearoyl-CoA; Water

## References
PMID 16678169, PMID 21173190, PMID 22409430, PMID 18238778, PMID 16460752, PMID 24549054, PMID 7772607, PMID 14702039, PMID 17974005